One subsystem of UACC_62_Zielinski_2017_core (PhysiCelldFBA/dfba_sbml_models), a genome-scale metabolic model of Homo sapiens: 12 reactions and 13 genes.
The model file names no subsystems; reactions are grouped by the subsystem or pathway that their identifiers have in BiGG, VMH, KEGG or MetaCyc, so a group may be only a fragment of its pathway.

1. glutaryl-CoA dehydrogenase (mitochondria), EC 1.3.8.6, 1.3.99.7
   FAD + Glutaryl-CoA + H+ => Crotonoyl-CoA + CO2 + FADH2  (mitochondrion)
   Genes: GCDH or GCDH

2. 3-hydroxyacyl-CoA dehydratase (3-hydroxybutanoyl-CoA) (mitochondria), EC 4.2.1.150, 4.2.1.17, 4.2.1.55
   (S)-3-Hydroxybutanoyl-CoA <=> Crotonoyl-CoA + H2O  (mitochondrion)
   Genes: AUH or ECHS1 or (HADHA and HADHB)

3. 3-hydroxyacyl-CoA dehydrogenase (acetoacetyl-CoA) (mitochondria), EC 1.1.1.35
   Acetoacetyl-CoA + H+ + NADH <=> (S)-3-Hydroxybutanoyl-CoA + NAD+  (mitochondrion)
   Genes: HSD17B10 or (HADHA and HADHB) or HADH

4. L-Tryptophan:oxygen 2,3-oxidoreductase (decyclizing), EC 1.13.11.11, 1.13.11.52
   O2 + L-Tryptophan => L-Formylkynurenine  (cytosol)
   Genes: TDO2

5. N-Formyl-L-kynurenine amidohydrolase, EC 3.5.1.9
   L-Formylkynurenine + H2O => L-Kynurenine + Formate + H+  (cytosol)

6. kynurenine 3-monooxygenase, EC 1.14.13.9
   L-Kynurenine + H+ + NADH + O2 => H2O + 3-Hydroxy-L-kynurenine + NAD+  (cytosol)
   Genes: KMO

7. 3-Hydroxy-L-kynurenine hydrolase, EC 3.7.1.3
   H2O + 3-Hydroxy-L-kynurenine => 3-Hydroxyanthranilate + L-Alanine  (cytosol)
   Genes: KYNU

8. 3-hydroxyanthranilate 3,4-dioxygenase, EC 1.13.11.6
   3-Hydroxyanthranilate + O2 => 2-Amino-3-carboxymuconate semialdehyde + H+  (cytosol)
   Genes: HAAO

9. picolinic acid decarboxylase, EC 4.1.1.45
   2-Amino-3-carboxymuconate semialdehyde + H+ => 2-Aminomuconate 6-semialdehyde + CO2  (cytosol)
   Genes: ACMSD

10. aminomuconate-semialdehyde dehydrogenase, EC 1.2.1.32
   2-Aminomuconate 6-semialdehyde + H2O + NAD+ => 2-Aminomuconate + 2 H+ + NADH  (cytosol)

11. 2-aminomuconate reductase, EC 1.5.1.-
   2-Aminomuconate + H+ + H2O + NADH => 2-Oxoadipate + NAD+ + Ammonium  (cytosol)

12. 2-oxoadipate shuttle (cytosol/mitochondria)
   2-Oxoadipate [cytosol] + 2-Oxoglutarate [mitochondrion] <=> 2-Oxoglutarate [cytosol] + 2-Oxoadipate [mitochondrion]
   Genes: SLC25A21

Genes: SLC25A21, HAAO, AUH, ECHS1, HADHA, HADHB, GCDH, HSD17B10, HADH, KYNU, KMO, ACMSD, TDO2

Subsystem: Tryptophan metabolism